Pathway: Metabolic pathways - Harpegnathos saltator (Jerdon's jumping ant) (part 8 of 9)
KEGG pathway hst01100
Organism: Harpegnathos saltator (Jerdon's jumping ant) (Eukaryotes > Animals > Insects > Hymenoptera)
Projected from a reference pathway through KEGG orthologs, so not all of it need apply to this organism.

[Further reactions]
  3'-Phosphoadenylyl sulfate <=> Adenylyl sulfate. 3'-Phosphoadenylyl sulfate + H2O <=> Adenylyl sulfate + Orthophosphate (R00508, EC 3.1.3.7). Catalysed by 3'(2'), 5'-bisphosphate nucleotidase: 105181365; Golgi-resident PAP phosphatase: 105188940.
  D-Galactose <=> Galactitol. D-Galactose + NADH + H+ <=> Galactitol + NAD+ (R01093, EC 1.1.1.21). Catalysed by aldehyde reductase: 105188430.
  D-Galactose <=> Galactitol. D-Galactose + NADPH + H+ <=> Galactitol + NADP+ (R01095, EC 1.1.1.21). Catalysed by aldehyde reductase: 105188430.
  Lactose <=> alpha-D-Glucose + D-Galactose. Lactose + H2O <=> alpha-D-Glucose + D-Galactose (R01678, EC 3.2.1.23). Catalysed by beta-galactosidase: 105188153.
  1-Alkyl-2-acylglycerol <=> 1-Alkyl-2-acylglycerophosphoethanolamine. CDP-ethanolamine + 1-Alkyl-2-acylglycerol <=> CMP + 1-Alkyl-2-acylglycerophosphoethanolamine (R06364, EC 2.7.8.1). Catalysed by ethanolaminephosphotransferase: 105182001; choline/ethanolamine phosphotransferase: bbc.
  sn-Glycerol 3-phosphate <=> Glycerone phosphate. sn-Glycerol 3-phosphate + NAD+ <=> Glycerone phosphate + NADH + H+ (R00842, EC 1.1.1.8). Catalysed by glycerol-3-phosphate dehydrogenase (NAD+): Gpdh1 (105186591), 105186621.
  sn-Glycerol 3-phosphate <=> Glycerol. ATP + Glycerol <=> ADP + sn-Glycerol 3-phosphate (R00847, EC 2.7.1.30). Catalysed by glycerol kinase: Gk1 (105183227), 105184138, 105191072.
  sn-Glycerol 3-phosphate <=> Glycerone phosphate. sn-Glycerol 3-phosphate + FAD <=> Glycerone phosphate + FADH2 (R00848, EC 1.1.5.3). Catalysed by glycerol-3-phosphate dehydrogenase: Gpo1 (105192307).
  Acylglycerone phosphate <=> O-Alkylglycerone phosphate. Acylglycerone phosphate + Long-chain alcohol <=> O-Alkylglycerone phosphate + Long-chain acid anion (R04311, EC 2.5.1.26). Catalysed by alkyldihydroxyacetonephosphate synthase: Agps (105183131).
  1-Alkyl-2-acetyl-sn-glycerol <=> 2-Acetyl-1-alkyl-sn-glycero-3-phosphocholine. CDP-choline + 1-Alkyl-2-acetyl-sn-glycerol <=> CMP + 2-Acetyl-1-alkyl-sn-glycero-3-phosphocholine (R04321, EC 2.7.8.2). Catalysed by choline/ethanolamine phosphotransferase: bbc.
  2-Acetyl-1-alkyl-sn-glycero-3-phosphocholine <=> 1-Organyl-2-lyso-sn-glycero-3-phosphocholine. Acetyl-CoA + 1-Organyl-2-lyso-sn-glycero-3-phosphocholine <=> CoA + 2-Acetyl-1-alkyl-sn-glycero-3-phosphocholine (R03437, EC 2.3.1.67). Catalysed by lysophosphatidylcholine acyltransferase / lyso-PAF acetyltransferase: LPCAT (105189494).
  1-Organyl-2-lyso-sn-glycero-3-phosphocholine <=> 1-Radyl-2-acyl-sn-glycero-3-phosphocholine. Acyl-CoA + 1-Organyl-2-lyso-sn-glycero-3-phosphocholine <=> CoA + 1-Radyl-2-acyl-sn-glycero-3-phosphocholine (R03438, EC 2.3.1.23). Catalysed by lysophosphatidylcholine acyltransferase / lyso-PAF acetyltransferase: LPCAT.
  1-Organyl-2-lyso-sn-glycero-3-phosphocholine <=> 1-Radyl-2-acyl-sn-glycero-3-phosphocholine. 1-Radyl-2-acyl-sn-glycero-3-phosphocholine + H2O <=> 1-Organyl-2-lyso-sn-glycero-3-phosphocholine + Carboxylate (R07387, EC 3.1.1.4). Catalysed by secretory phospholipase A2: 105181277, Pla2, 105182165, 105185106, 105185668, 105186352, GXIVsPLA2; phospholipase B1, membrane-associated: 105190799.
  2-Acetyl-1-alkyl-sn-glycero-3-phosphocholine <=> 1-Organyl-2-lyso-sn-glycero-3-phosphocholine. 2-Acetyl-1-alkyl-sn-glycero-3-phosphocholine + H2O <=> 1-Organyl-2-lyso-sn-glycero-3-phosphocholine + Acetate (R04452, EC 3.1.1.47). Catalysed by platelet-activating factor acetylhydrolase IB subunit alpha: Lis-1 (105181539).
  1,2-Diacyl-sn-glycerol <=> Phosphatidate. ATP + 1,2-Diacyl-sn-glycerol <=> ADP + Phosphatidate (R02240, EC 2.7.1.107). Catalysed by diacylglycerol kinase (ATP): Dgkepsilon (105183279), Dgk (105183979), rdgA (105190751), 105190868, 105192367.
  N-Acetyl-D-glucosamine 6-phosphate <=> D-Glucosamine 6-phosphate. N-Acetyl-D-glucosamine 6-phosphate + H2O <=> D-Glucosamine 6-phosphate + Acetate (R02059, EC 3.5.1.25). Catalysed by N-acetylglucosamine-6-phosphate deacetylase: 105187592.
  cis-4-Hydroxy-D-proline <=> 1-Pyrroline-4-hydroxy-2-carboxylate. cis-4-Hydroxy-D-proline + Oxygen <=> 1-Pyrroline-4-hydroxy-2-carboxylate + Hydrogen peroxide (R04221, EC 1.4.3.3). Catalysed by D-amino-acid oxidase: 105192340.
  3-(Methylthio)propanoate <=> 1,2-Dihydroxy-5-(methylthio)pent-1-en-3-one. 1,2-Dihydroxy-5-(methylthio)pent-1-en-3-one + Oxygen <=> 3-(Methylthio)propanoate + Formate + CO (R07363, EC 1.13.11.53). Catalysed by 1,2-dihydroxy-3-keto-5-methylthiopentene dioxygenase: Adi1.
  Phytic acid <=> 1-Diphosinositol pentakisphosphate. ATP + Phytic acid <=> ADP + 1-Diphosinositol pentakisphosphate (R05799, EC 2.7.4.24). Catalysed by inositol-hexakisphosphate/diphosphoinositol-pentakisphosphate 1-kinase: l(1)G0196 (105189565).
  5-PP-InsP5 <=> 1D-myo-Inositol 1,5-bis(diphosphate) 2,3,4,6-tetrakisphosphate. ATP + 5-PP-InsP5 <=> ADP + 1D-myo-Inositol 1,5-bis(diphosphate) 2,3,4,6-tetrakisphosphate (R08964, EC 2.7.4.24). Catalysed by inositol-hexakisphosphate/diphosphoinositol-pentakisphosphate 1-kinase: l(1)G0196.
  1-Acylglycerol <=> 1-Acyl-sn-glycerol 3-phosphate. ATP + 1-Acylglycerol <=> ADP + 1-Acyl-sn-glycerol 3-phosphate (R02757, EC 2.7.1.94). Catalysed by acylglycerol kinase: Mulk (105190072).
  Globotriaosylceramide <=> Globoside. H2O + Globoside <=> N-Acetyl-D-galactosamine + Globotriaosylceramide (R05963, EC 3.2.1.52). Catalysed by hexosaminidase: 105181998, Hexo1.
  Globoside <=> IV4-alpha-Gal-Gb4Cer. UDP-D-galactose + Globoside <=> UDP + IV4-alpha-Gal-Gb4Cer (R11376, EC 2.4.1.228). Catalysed by lactosylceramide 4-alpha-galactosyltransferase: 105190591.
  NORint <=> NOR2 antigen. UDP-D-galactose + NORint <=> UDP + NOR2 antigen (R11377, EC 2.4.1.228). Catalysed by lactosylceramide 4-alpha-galactosyltransferase: 105190591.
  GM2 <=> GM1. GM1 + H2O <=> GM2 + D-Galactose (R06010, EC 3.2.1.23). Catalysed by beta-galactosidase: 105188153.
  GM3 <=> GM2. GM2 + H2O <=> GM3 + N-Acetyl-D-galactosamine (R06004, EC 3.2.1.52). Catalysed by hexosaminidase: 105181998, Hexo1.
  Phosphatidylethanolamine <=> Phosphatidate. Phosphatidylethanolamine + H2O <=> Ethanolamine + Phosphatidate (R02051, EC 3.1.4.4). Catalysed by phospholipase D1/2: Pld; phospholipase D3/4: 105182796.
  CDP-diacylglycerol <=> Phosphatidylglycerophosphate. CDP-diacylglycerol + sn-Glycerol 3-phosphate <=> CMP + Phosphatidylglycerophosphate (R01801, EC 2.7.8.5). Catalysed by CDP-diacylglycerol---glycerol-3-phosphate 3-phosphatidyltransferase: PGS1 (105185965).
  CDP-diacylglycerol + Phosphatidylglycerol <=> Cardiolipin. Phosphatidylglycerol + CDP-diacylglycerol <=> Cardiolipin + CMP (R02030, EC 2.7.8.41). Catalysed by cardiolipin synthase (CMP-forming): CLS (105191943).
  D-Glucose 6-phosphate <=> D-Glucose. ATP + D-Glucose <=> ADP + D-Glucose 6-phosphate (R00299, EC 2.7.1.1). Catalysed by hexokinase: 105189616, Hex-A.
  D-Glucose 6-phosphate <=> D-Fructose 6-phosphate (R00771, EC 5.3.1.9). Catalysed by glucose-6-phosphate isomerase: Pgi.
  D-Glucose 6-phosphate <=> 1D-myo-Inositol 3-phosphate (R07324, EC 5.5.1.4). Catalysed by myo-inositol-1-phosphate synthase: Inos (105188141).
  D-Ornithine <=> 5-Amino-2-oxopentanoic acid. D-Ornithine + H2O + Oxygen <=> 5-Amino-2-oxopentanoic acid + Ammonia + Hydrogen peroxide (R02457, EC 1.4.3.3). Catalysed by D-amino-acid oxidase: 105192340.
  Lactosylceramide <=> Glucosylceramide. Lactosylceramide + H2O <=> Glucosylceramide + D-Galactose (R03355, EC 3.2.1.23). Catalysed by beta-galactosidase: 105188153.
  Lactosylceramide sulfate <=> Gangliotriaosylceramide-II3 sulfate. Gangliotriaosylceramide-II3 sulfate + H2O <=> Lactosylceramide sulfate + N-Acetyl-D-galactosamine (R12963, EC 3.2.1.52). Catalysed by hexosaminidase: 105181998, Hexo1.
  Glutathione <=> Cys-Gly. Glutathione + H2O <=> Cys-Gly + L-Glutamate (R00494, EC 3.4.19.13). Catalysed by gamma-glutamyltranspeptidase / glutathione hydrolase / leukotriene-C4 hydrolase: 105182330, 105186087.
  Cys-Gly <=> Glycine + L-Cysteine. Cys-Gly + H2O <=> L-Cysteine + Glycine (R00899, EC 3.4.11.1, 3.4.11.2). Catalysed by leucyl aminopeptidase: Dip-B (105190675); aminopeptidase N: superdeath (105180899), 105180901, 105180903, 105180905, 105182548, 105182549, 105183072, 105183086, 105184038, 105184039, 105184145, 105187087, 105188810, 105188834, 105188835, 105188837, 105189911, 105189914, 105189923, 105189925, 105189933, 105190784, 105190786, 109504084, 109504543, 112588788, 112589565, 112589566, 112589570, 112590465; cytosol aminopeptidase: 105192552.
  Glutathione <=> (5-L-Glutamyl)-L-amino acid. Glutathione + L-Amino acid <=> Cys-Gly + (5-L-Glutamyl)-L-amino acid (R01262, EC 2.3.2.2). Catalysed by gamma-glutamyltranspeptidase / glutathione hydrolase / leukotriene-C4 hydrolase: 105182330, 105186087.
  (5-L-Glutamyl)-L-amino acid <=> 5-Oxoproline. (5-L-Glutamyl)-L-amino acid <=> 5-Oxoproline + L-Amino acid (R03749, EC 4.3.2.9). Catalysed by gamma-glutamylcyclotransferase: 105183396.
  Glutathione <=> R-S-Glutathione. RX + Glutathione <=> Halide + R-S-Glutathione (R03522, EC 2.5.1.18). Catalysed by glutathione S-transferase: 105181547, 105182025, 105188268, GstD1 (105189222), 105189251, gfzf (105190153); prostaglandin-H2 D-isomerase / glutathione transferase: 105181736, 105189017, 105189018, 105189054.
  R-S-Glutathione <=> R-S-Cysteinylglycine. R-S-Glutathione + H2O <=> R-S-Cysteinylglycine + L-Glutamate (R03916, EC 2.3.2.2). Catalysed by gamma-glutamyltranspeptidase / glutathione hydrolase / leukotriene-C4 hydrolase: 105182330, 105186087.
  R-S-Cysteinylglycine <=> S-Substituted L-cysteine. R-S-Cysteinylglycine + H2O <=> S-Substituted L-cysteine + Glycine (R04951, EC 3.4.11.1, 3.4.11.2). Catalysed by leucyl aminopeptidase: Dip-B; aminopeptidase N: superdeath, 105180901, 105180903, 105180905, 105182548, 105182549, 105183072, 105183086, 105184038, 105184039, 105184145, 105187087, 105188810, 105188834, 105188835, 105188837, 105189911, 105189914, 105189923, 105189925, 105189933, 105190784, 105190786, 109504084, 109504543, 112588788, 112589565, 112589566, 112589570, 112590465; cytosol aminopeptidase: 105192552.
  Glutathione <=> 5-Oxoproline + Cys-Gly. Glutathione <=> Cys-Gly + 5-Oxoproline (R11861, EC 4.3.2.7). Catalysed by glutathione-specific gamma-glutamylcyclotransferase: 105185457, 105191220.
  Glutathione disulfide <=> Glutathione. Insulin + 2 Glutathione <=> Reduced insulin + Glutathione disulfide (R02824, EC 1.8.4.2). Catalysed by protein-disulfide reductase (glutathione): 105184875.
  Glutathione disulfide <=> Glutathione. Lipid hydroperoxide + 2 Glutathione <=> Lipid + Glutathione disulfide + 2 H2O (R03167, EC 1.11.1.12). Catalysed by phospholipid-hydroperoxide glutathione peroxidase: 105183432.
  Glutathione disulfide <=> Glutathione. Protein dithiol + Glutathione disulfide <=> Protein disulfide + 2 Glutathione (R03915, EC 1.8.4.2). Catalysed by protein-disulfide reductase (glutathione): 105184875.
  Glutathione disulfide <=> Glutathione. Pyrimidodiazepine + Glutathione disulfide + H2O <=> 6-Pyruvoyltetrahydropterin + 2 Glutathione (R03984, EC 1.5.4.1). Catalysed by pyrimidodiazepine synthase: 105185767.
  Glutathione disulfide <=> Glutathione. 2 Glutathione + ROOH <=> Glutathione disulfide + H2O + ROH (R12578, EC 1.11.1.27). Catalysed by peroxiredoxin 6: Prx6a.
  Lc4Cer <=> IV2Fuc-Lc4Cer. GDP-L-fucose + Lc4Cer <=> GDP + IV2Fuc-Lc4Cer (R06156, EC 2.4.1.69). Catalysed by galactoside 2-L-fucosyltransferase 1/2: 105188950.
  (Gal)3 (Glc)1 (GlcNAc)1 (Cer)1 <=> Type IB glycolipid. GDP-L-fucose + G00038 <=> GDP + Type IB glycolipid (R06170, EC 2.4.1.69). Catalysed by galactoside 2-L-fucosyltransferase 1/2: 105188950.
  IV3Gala-nLc4-Cer <=> Type II B antigen. GDP-L-fucose + IV3Gala-nLc4-Cer <=> GDP + Type II B antigen (R06027, EC 2.4.1.-). Catalysed by galactoside 2-L-fucosyltransferase 1/2: 105188950.
  Paragloboside <=> IV2Fuc-nLc4Cer. GDP-L-fucose + Paragloboside <=> GDP + IV2Fuc-nLc4Cer (R06024, EC 2.4.1.69). Catalysed by galactoside 2-L-fucosyltransferase 1/2: 105188950.
  Paragloboside <=> IV4Gala-nLc4-Cer. UDP-D-galactose + Paragloboside <=> UDP + IV4Gala-nLc4-Cer (R11375, EC 2.4.1.228). Catalysed by lactosylceramide 4-alpha-galactosyltransferase: 105190591.
  Dolichyl diphosphate <=> Dolichyl phosphate. Dolichyl diphosphate + H2O <=> Dolichyl phosphate + Orthophosphate (R01004, EC 3.6.1.43). Catalysed by dolichyldiphosphatase: 105189417.
  Peptide <=> L-Proline. Peptide + H2O <=> L-Proline + Peptide (R00135, EC 3.4.11.5). Catalysed by cytosol aminopeptidase: 105192552.
  Pyridoxal <=> Pyridoxal phosphate. Pyridoxal phosphate + H2O <=> Pyridoxal + Orthophosphate (R00173, EC 3.1.3.74). Catalysed by pyridoxal phosphate phosphatase PHOSPHO2: 105186458.
  L-Asparagine <=> L-Aspartate. ATP + L-Aspartate + L-Glutamine + H2O <=> AMP + Diphosphate + L-Asparagine + L-Glutamate (R00578, EC 6.3.5.4). Catalysed by asparagine synthase (glutamine-hydrolysing): AsnS (105187709).
  IDP <=> IMP. IDP + H2O <=> IMP + Orthophosphate (R00961, EC 3.6.1.6). Catalysed by ectonucleoside triphosphate diphosphohydrolase 5/6: 105186558; soluble calcium-activated nucleotidase 1: 105186857.
  ITP <=> IMP. ITP + H2O <=> IMP + Diphosphate (R00720, EC 3.6.1.66). Catalysed by XTP/dITP diphosphohydrolase: 105191300.
  ITP <=> IDP. ATP + IDP <=> ADP + ITP (R00722, EC 2.7.4.6). Catalysed by nucleoside-diphosphate kinase: nmdyn-D7, awd, 105190759.
  Ethanol <=> Acetaldehyde. Ethanol + NADP+ <=> Acetaldehyde + NADPH + H+ (R00746, EC 1.1.1.2). Catalysed by alcohol dehydrogenase (NADP+): 105187493.
  Ethanol <=> Acetaldehyde. Ethanol + NAD+ <=> Acetaldehyde + NADH + H+ (R00754, EC 1.1.1.1). Catalysed by S-(hydroxymethyl)glutathione dehydrogenase / alcohol dehydrogenase: Fdh.
  D-Sorbitol <=> D-Fructose. D-Sorbitol + NAD+ <=> D-Fructose + NADH + H+ (R00875, EC 1.1.1.14). Catalysed by L-iditol 2-dehydrogenase: 105184238.
  P1,P4-Bis(5'-uridyl) tetraphosphate <=> UTP. P1,P4-Bis(5'-uridyl) tetraphosphate + H2O <=> UTP + UMP (R00969, EC 3.6.1.17). Catalysed by bis(5'-nucleosidyl)-tetraphosphatase: Apf.
  Dolichyl phosphate D-mannose <=> GDP-mannose + Dolichyl phosphate. GDP-mannose + Dolichyl phosphate <=> GDP + Dolichyl phosphate D-mannose (R01009, EC 2.4.1.83). Catalysed by dolichol-phosphate mannosyltransferase: Dpm1 (105182993); dolichol-phosphate mannosyltransferase subunit 3: Dpm3 (105192519).
  D-Ribose <=> D-Ribose 5-phosphate. ATP + D-Ribose <=> ADP + D-Ribose 5-phosphate (R01051, EC 2.7.1.15). Catalysed by ribokinase: 105187010.
  ADP-ribose <=> D-Ribose 5-phosphate. ADP-ribose + H2O <=> AMP + D-Ribose 5-phosphate (R01054, EC 3.6.1.13). Catalysed by ADP-ribose diphosphatase: 105187475.
  Histamine <=> L-Histidine. L-Histidine <=> Histamine + CO2 (R01167, EC 4.1.1.22). Catalysed by histidine decarboxylase: Hdc (105191881).
  P1,P4-Bis(5'-guanosyl) tetraphosphate <=> GTP. P1,P4-Bis(5'-guanosyl) tetraphosphate + H2O <=> GTP + GMP (R01232, EC 3.6.1.17). Catalysed by bis(5'-nucleosidyl)-tetraphosphatase: Apf.
  2-Oxosuccinamate <=> Oxaloacetate. 2-Oxosuccinamate + H2O <=> Oxaloacetate + Ammonia (R00348, EC 3.5.1.3). Catalysed by omega-amidase: 105190046.
  Acyl-[acyl-carrier protein] <=> trans-2,3-Dehydroacyl-[acyl-carrier protein]. Acyl-[acyl-carrier protein] + NADP+ <=> trans-2,3-Dehydroacyl-[acyl-carrier protein] + NADPH + H+ (R01404, EC 1.3.1.-). Catalysed by fatty acid synthase, animal type: 105180672, 105182083, 105182544, FASN1, 105185960, 105186441, 105186768, 105187141, 105187401, 105188623, 105191040, 105191892, 112588711, 112589354, 112590320, 112590570; mitochondrial enoyl-[acyl-carrier protein] reductase / trans-2-enoyl-CoA reductase: 105185746.
  D-Xylose <=> D-Xylonolactone. D-Xylose + NADP+ <=> D-Xylonolactone + NADPH + H+ (R01430, EC 1.1.1.179). Catalysed by dihydrodiol dehydrogenase / D-xylose 1-dehydrogenase (NADP): 105186645.
  D-Xylose <=> Xylitol. Xylitol + NADP+ <=> D-Xylose + NADPH + H+ (R01431, EC 1.1.1.21). Catalysed by aldehyde reductase: 105188430.
  Cob(I)alamin <=> Cobamide coenzyme. ATP + Cob(I)alamin <=> Triphosphate + Cobamide coenzyme (R01492, EC 2.5.1.17). Catalysed by cob(I)alamin adenosyltransferase: 105183706.
  Deoxycytidine <=> dCMP. dCMP + H2O <=> Deoxycytidine + Orthophosphate (R01664, EC 3.1.3.5, 3.1.3.89). Catalysed by 5'-nucleotidase: Nt5b; 5'-deoxynucleotidase: 105188911; 5'-nucleotidase: 105185743.
  Deoxycytidine <=> dCMP. ATP + Deoxycytidine <=> ADP + dCMP (R01666, EC 2.7.1.145). Catalysed by deoxynucleoside kinase: dnk, 105188611.
  Pyridoxal <=> Pyridoxamine. Pyridoxamine + H2O + Oxygen <=> Pyridoxal + Ammonia + Hydrogen peroxide (R01710, EC 1.4.3.5). Catalysed by pyridoxamine 5'-phosphate oxidase: 105188634, 105191438.
  Pyridoxal <=> Pyridoxine. Pyridoxine + Oxygen <=> Pyridoxal + Hydrogen peroxide (R01711, EC 1.4.3.5). Catalysed by pyridoxamine 5'-phosphate oxidase: 105188634, 105191438.
  (R)-S-Lactoylglutathione <=> (R)-Lactate. (R)-S-Lactoylglutathione + H2O <=> Glutathione + (R)-Lactate (R01736, EC 3.1.2.6). Catalysed by hydroxyacylglutathione hydrolase: 105183364, 105188217.
  D-Sorbitol <=> alpha-D-Glucose. D-Sorbitol + NADP+ <=> alpha-D-Glucose + NADPH + H+ (R01787, EC 1.1.1.21). Catalysed by aldehyde reductase: 105188430.
  D-Glucosamine <=> D-Glucosamine 6-phosphate. ATP + D-Glucosamine <=> ADP + D-Glucosamine 6-phosphate (R01961, EC 2.7.1.1). Catalysed by hexokinase: 105189616, Hex-A.
  Imidazole-4-acetaldehyde <=> Imidazole-4-acetate. Imidazole-4-acetaldehyde + NAD+ + H2O <=> Imidazole-4-acetate + NADH + H+ (R04065, EC 1.2.1.3). Catalysed by aldehyde dehydrogenase (NAD+): 105188920, 109504312; aldehyde dehydrogenase family 7 member A1: Aldh7A1.
  Arachidonate <=> Phosphatidylcholine. Phosphatidylcholine + H2O <=> 1-Acyl-sn-glycero-3-phosphocholine + Arachidonate (R01317, EC 3.1.1.4). Catalysed by secretory phospholipase A2: 105181277, Pla2, 105182165, 105185106, 105185668, 105186352, GXIVsPLA2; phospholipase B1, membrane-associated: 105190799.
  Prostaglandin D2 <=> Prostaglandin H2. Prostaglandin H2 <=> Prostaglandin D2 (R02266, EC 5.3.99.2). Catalysed by prostaglandin-H2 D-isomerase / glutathione transferase: 105181736, 105189017, 105189018, 105189054.
  Nicotinamide-beta-riboside <=> Nicotinamide. Nicotinamide-beta-riboside + Orthophosphate <=> Nicotinamide + alpha-D-Ribose 1-phosphate (R02294, EC 2.4.2.1). Catalysed by purine-nucleoside phosphorylase: 105183473.
  Nicotinamide-beta-riboside <=> Nicotinamide D-ribonucleotide. Nicotinamide D-ribonucleotide + H2O <=> Nicotinamide-beta-riboside + Orthophosphate (R02323, EC 3.1.3.5). Catalysed by 5'-nucleotidase: Nt5b; 5'-nucleotidase: 105185743.
  Nicotinamide D-ribonucleotide <=> NAD+. ATP + Nicotinamide D-ribonucleotide <=> Diphosphate + NAD+ (R00137, EC 2.7.7.1, 2.7.7.18). Catalysed by nicotinamide mononucleotide adenylyltransferase: Nmnat.
  Nicotinamide-beta-riboside <=> Nicotinamide D-ribonucleotide. ATP + Nicotinamide-beta-riboside <=> ADP + Nicotinamide D-ribonucleotide (R02324, EC 2.7.1.22). Catalysed by nicotinamide/nicotinate riboside kinase: Nrk1.
  Bilirubin <=> Bilirubin beta-diglucuronide. 2 UDP-glucuronate + Bilirubin <=> 2 UDP + Bilirubin beta-diglucuronide (R02389, EC 2.4.1.17). Catalysed by glucuronosyltransferase: 105180583, 105180584, 105182587, 105183947, 105184687, 105185608, 105185712, 105185996, 105186001, 105186006, 105186051, 105186527, 105187575, 105188250, 105188457, 105189428, 105189623, 105192557, 112590505, 112590506.
  Bilirubin <=> Biliverdin. Bilirubin + NAD+ <=> Biliverdin + NADH + H+ (R02391, EC 1.3.1.24). Catalysed by biliverdin reductase / flavin reductase: 105187135.
  Bilirubin <=> Biliverdin. Bilirubin + NADP+ <=> Biliverdin + NADPH + H+ (R02393, EC 1.3.1.24). Catalysed by biliverdin reductase / flavin reductase: 105187135.
  Cysteamine <=> Hypotaurine. Cysteamine + Oxygen <=> Hypotaurine (R02467, EC 1.13.11.19). Catalysed by cysteamine dioxygenase: 105183995.
  Deoxycytidine <=> Deoxyuridine. Deoxycytidine + H2O <=> Deoxyuridine + Ammonia (R02485, EC 3.5.4.5). Catalysed by cytidine deaminase: 105190142.
  Deoxyuridine <=> dUMP. ATP + Deoxyuridine <=> ADP + dUMP (R02099, EC 2.7.1.145). Catalysed by deoxynucleoside kinase: dnk, 105188611.
  Deoxyuridine <=> dUMP. dUMP + H2O <=> Deoxyuridine + Orthophosphate (R02102, EC 3.1.3.5, 3.1.3.89). Catalysed by 5'-nucleotidase: Nt5b; 5'-deoxynucleotidase: 105188911; 5'-nucleotidase: 105185743.
  Deoxyuridine <=> Uracil. Deoxyuridine + Orthophosphate <=> Uracil + 2-Deoxy-D-ribose 1-phosphate (R02484, EC 2.4.2.3, 2.4.2.1). Catalysed by uridine phosphorylase: 105185491; purine-nucleoside phosphorylase: 105183473.
  Cinnamoyl-CoA <=> trans-Cinnamate. ATP + trans-Cinnamate + CoA <=> AMP + Diphosphate + Cinnamoyl-CoA (R02255, EC 6.2.1.12). Catalysed by 4-coumarate--CoA ligase: 105180504, 105180714, 105180715, 105181597, 105182016, 105182017, 105184203, 105184810, 105184869, 105185658, 105185702, 105191079, 112589189, 112589355, 112589698, 112590155.
  (R)-Lactaldehyde <=> Methylglyoxal. (R)-Lactaldehyde + NAD+ <=> Methylglyoxal + NADH + H+ (R02527, EC 1.1.1.79). Catalysed by glyoxylate/hydroxypyruvate reductase: 105180819, 105185283.
  (R)-S-Lactoylglutathione <=> Methylglyoxal. (R)-S-Lactoylglutathione <=> Glutathione + Methylglyoxal (R02530, EC 4.4.1.5). Catalysed by lactoylglutathione lyase: 105181015.
  Prostaglandin F2alpha <=> Prostaglandin E2. Prostaglandin F2alpha + NADP+ <=> Prostaglandin E2 + NADPH + H+ (R02581, EC 1.1.1.184, 1.1.1.189). Catalysed by carbonyl reductase 1: 105186587.
  Prostaglandin E2 <=> Prostaglandin H2. Prostaglandin H2 <=> Prostaglandin E2 (R02265, EC 5.3.99.3). Catalysed by microsomal prostaglandin-E synthase 2: Su(P) (105188222); cytosolic prostaglandin-E synthase: p23 (105187555).
  N-Trimethyl-2-aminoethylphosphonate <=> CMP-N-trimethyl-2-aminoethylphosphonate. CTP + N-Trimethyl-2-aminoethylphosphonate <=> Diphosphate + CMP-N-trimethyl-2-aminoethylphosphonate (R02590, EC 2.7.7.15). Catalysed by choline-phosphate cytidylyltransferase: 105189131.
  CMP-N-trimethyl-2-aminoethylphosphonate <=> Diacylglyceryl-N-trimethyl-2-aminoethylphosphonate. CMP-N-trimethyl-2-aminoethylphosphonate + 1,2-Diacyl-sn-glycerol <=> CMP + Diacylglyceryl-N-trimethyl-2-aminoethylphosphonate (R04922, EC 2.7.8.2). Catalysed by choline/ethanolamine phosphotransferase: bbc.
  beta-D-Fructose 2,6-bisphosphate <=> beta-D-Fructose 6-phosphate. beta-D-Fructose 2,6-bisphosphate + H2O <=> beta-D-Fructose 6-phosphate + Orthophosphate (R02731, EC 3.1.3.46). Catalysed by 6-phosphofructo-2-kinase / fructose-2,6-biphosphatase 3: 105185224.
  beta-D-Fructose 6-phosphate <=> alpha-D-Glucose 6-phosphate. alpha-D-Glucose 6-phosphate <=> beta-D-Fructose 6-phosphate (R02740, EC 5.3.1.9). Catalysed by glucose-6-phosphate isomerase: Pgi.
  2-Deoxy-D-ribose 1-phosphate <=> 2-Deoxy-D-ribose 5-phosphate (R02749, EC 5.4.2.7). Catalysed by phosphoglucomutase / phosphopentomutase: Pgm2a.
  2-Deoxy-D-ribose 5-phosphate <=> D-Glyceraldehyde 3-phosphate. 2-Deoxy-D-ribose 5-phosphate <=> D-Glyceraldehyde 3-phosphate + Acetaldehyde (R01066, EC 4.1.2.4). Catalysed by deoxyribose-phosphate aldolase: Dera (105186066).
  2-Deoxy-D-ribose 5-phosphate <=> Deoxyribose. 2-Deoxy-D-ribose 5-phosphate + ADP <=> Deoxyribose + ATP (R02750, EC 2.7.1.15). Catalysed by ribokinase: 105187010.
  (3R)-3-Hydroxyacyl-[acyl-carrier protein] <=> trans-2,3-Dehydroacyl-[acyl-carrier protein]. (3R)-3-Hydroxyacyl-[acyl-carrier protein] <=> trans-2,3-Dehydroacyl-[acyl-carrier protein] + H2O (R10208, EC 4.2.1.-). Catalysed by 3-hydroxyacyl-thioester dehydratase, animal type: 109503685.
  P1,P4-Bis(5'-xanthosyl) tetraphosphate <=> XTP. P1,P4-Bis(5'-xanthosyl) tetraphosphate + H2O <=> XTP + Xanthosine 5'-phosphate (R02805, EC 3.6.1.17). Catalysed by bis(5'-nucleosidyl)-tetraphosphatase: Apf.
  XTP <=> Xanthosine 5'-phosphate. XTP + H2O <=> Xanthosine 5'-phosphate + Diphosphate (R02720, EC 3.6.1.66). Catalysed by XTP/dITP diphosphohydrolase: 105191300.
  Pantetheine <=> Pantetheine 4'-phosphate. ATP + Pantetheine <=> ADP + Pantetheine 4'-phosphate (R02971, EC 2.7.1.33). Catalysed by type II pantothenate kinase: fbl.
  Leukotriene B4 <=> Leukotriene A4. Leukotriene A4 + H2O <=> Leukotriene B4 (R03057, EC 3.3.2.6). Catalysed by leukotriene-A4 hydrolase: 105186495.
  5(S)-HPETE <=> 5(S)-HETE. 2 Glutathione + 5(S)-HPETE <=> Glutathione disulfide + 5(S)-HETE + H2O (R07034, EC 1.11.1.12). Catalysed by phospholipid-hydroperoxide glutathione peroxidase: 105183432.
  3-Mercaptolactate <=> Mercaptopyruvate. 3-Mercaptolactate + NAD+ <=> Mercaptopyruvate + NADH + H+ (R03104, EC 1.1.1.27). Catalysed by L-lactate dehydrogenase: 105185196, 105185198, 105190700, 105190702.
  4-Trimethylammoniobutanal <=> 4-Trimethylammoniobutanoate. 4-Trimethylammoniobutanal + NAD+ + H2O <=> 4-Trimethylammoniobutanoate + NADH + H+ (R03283, EC 1.2.1.3). Catalysed by aldehyde dehydrogenase (NAD+): 105188920, 109504312; aldehyde dehydrogenase family 7 member A1: Aldh7A1.
  Pseudouridine <=> Pseudouridine 5'-phosphate. ATP + Pseudouridine <=> ADP + Pseudouridine 5'-phosphate (R03315, EC 2.7.1.83). Catalysed by pseudouridylate synthase / pseudouridine kinase: 105180730.
  Protein lysine <=> Procollagen 5-hydroxy-L-lysine. Protein lysine + 2-Oxoglutarate + Oxygen <=> Procollagen 5-hydroxy-L-lysine + Succinate + CO2 (R03376, EC 1.14.11.4). Catalysed by procollagen-lysine,2-oxoglutarate 5-dioxygenase, invertebrate: Plod (105189644).
  Procollagen 5-hydroxy-L-lysine <=> 5-(D-Galactosyloxy)-L-lysine-procollagen. UDP-alpha-D-galactose + Procollagen 5-hydroxy-L-lysine <=> UDP + 5-(D-Galactosyloxy)-L-lysine-procollagen (R03380, EC 2.4.1.50). Catalysed by collagen beta-1,O-galactosyltransferase: 105188515.
  L-Hydroxylysine <=> 5-Phosphooxy-L-lysine. GTP + L-Hydroxylysine <=> GDP + 5-Phosphooxy-L-lysine (R03378, EC 2.7.1.81). Catalysed by hydroxylysine kinase: 105182569.
  1-(1-Alkenyl)-sn-glycero-3-phosphoethanolamine <=> sn-Glycero-3-phosphoethanolamine. 1-(1-Alkenyl)-sn-glycero-3-phosphoethanolamine + H2O <=> Aldehyde + sn-Glycero-3-phosphoethanolamine (R03415, EC 3.3.2.2). Catalysed by alkenylglycerophosphocholine hydrolase: 105192178.
  1D-myo-Inositol 3,4,5,6-tetrakisphosphate <=> 1D-myo-Inositol 1,3,4,5,6-pentakisphosphate. ATP + 1D-myo-Inositol 3,4,5,6-tetrakisphosphate <=> ADP + 1D-myo-Inositol 1,3,4,5,6-pentakisphosphate (R03479, EC 2.7.1.134). Catalysed by inositol-1,3,4-trisphosphate 5/6-kinase / inositol-tetrakisphosphate 1-kinase: 105181094.
  Phylloquinone <=> Vitamin K1 epoxide. Phylloquinone + Oxidized dithiothreitol + H2O <=> Vitamin K1 epoxide + Dithiothreitol (R03511, EC 1.17.4.4). Catalysed by vitamin-K-epoxide reductase (warfarin-sensitive): Vkor (105189853).
  Vitamin K1 epoxide <=> Phylloquinol. Gla protein + Vitamin K1 epoxide + H2O <=> Gla protein precursor + Phylloquinol + CO2 + Oxygen (R05144, EC 4.1.1.90). Catalysed by vitamin K-dependent gamma-carboxylase: GC (105191645).
  2-Hydroxyglutarate <=> 2-Oxoglutarate. 2-Hydroxyglutarate + FAD <=> 2-Oxoglutarate + FADH2 (R03534, EC 1.1.99.2). Catalysed by 2-hydroxyglutarate dehydrogenase: L2HGDH (105186316).
  Carbamate <=> Carbamoyl phosphate. ATP + Carbamate <=> ADP + Carbamoyl phosphate (R01395, EC 6.3.5.5). Catalysed by carbamoyl-phosphate synthase / aspartate carbamoyltransferase / dihydroorotase: rudimentary.
  Hydrogen selenide <=> Selenophosphoric acid. ATP + Hydrogen selenide + H2O <=> AMP + Selenophosphoric acid + Orthophosphate (R03595, EC 2.7.9.3). Catalysed by selenide, water dikinase: Sps1 (105183575).
  Selenophosphoric acid <=> L-Selenocysteinyl-tRNA(Sec). O-Phosphoseryl-tRNA(Sec) + Selenophosphoric acid + H2O <=> L-Selenocysteinyl-tRNA(Sec) + 2 Orthophosphate (R08224, EC 2.9.1.2). Catalysed by O-phospho-L-seryl-tRNASec:L-selenocysteinyl-tRNA synthase: SecS (105189511).
  Linoleate <=> Phosphatidylcholine. Phosphatidylcholine + H2O <=> 1-Acyl-sn-glycero-3-phosphocholine + Linoleate (R07064, EC 3.1.1.4). Catalysed by secretory phospholipase A2: 105181277, Pla2, 105182165, 105185106, 105185668, 105186352, GXIVsPLA2; phospholipase B1, membrane-associated: 105190799.
  Glutaminyl-tRNA <=> L-Glutamine. ATP + L-Glutamine + tRNA(Gln) <=> AMP + Diphosphate + Glutaminyl-tRNA (R03652, EC 6.1.1.18). Catalysed by glutaminyl-tRNA synthetase: GlnRS (105189021).
  2-Dehydro-3-deoxy-L-fuconate <=> L-Fuconate. L-Fuconate <=> 2-Dehydro-3-deoxy-L-fuconate + H2O (R03688, EC 4.2.1.68). Catalysed by L-fuconate dehydratase: 105181893.
  Tryparedoxin <=> Tryparedoxin disulfide. 2'-Deoxyribonucleoside diphosphate + Tryparedoxin disulfide + H2O <=> Ribonucleoside diphosphate + Tryparedoxin (R08363, EC 1.17.4.1). Catalysed by ribonucleoside-diphosphate reductase subunit M1: 105183976, 105189123; ribonucleoside-diphosphate reductase subunit M2: RnrS.
  Protein lysine <=> Protein N6-methyl-L-lysine. Protein lysine + S-Adenosyl-L-methionine <=> Protein N6-methyl-L-lysine + S-Adenosyl-L-homocysteine (R03875, EC 2.1.1.354, 2.1.1.355, 2.1.1.356, 2.1.1.357, 2.1.1.359, 2.1.1.360, 2.1.1.361, 2.1.1.367, 2.1.1.60). Catalysed by [histone H3]-lysine9 N-methyltransferase (ecotropic virus integration site 1 protein): 105181576; [histone H3]-lysine4 N-trimethyltransferase ASH1L: ash1 (105190078); [histone H3]-lysine4 N-trimethyltransferase MLL3: 105192566; [histone H3]-lysine4 N-trimethyltransferase MLL5: upSET (105191765); [histone H3]-lysine9 N-trimethyltransferase SUV39H: 105180524; [histone H3]-lysine9 N-trimethyltransferase EHMT: G9a (105185445); [histone H3]-lysine4 N-trimethyltransferase SETD1: Set1 (105189712); [histone H3]-lysine36 N-trimethyltransferase: Set2 (105190387); [histone H3]-lysine4/36 N-trimethyltransferase SMYD: Smyd3 (105189216); [histone H3]-lysine79 N-trimethyltransferase: gpp (105185248); [histone H4]-lysine20 N-methyltransferase SETD8: Set8 (105188422); [histone H3]-lysine27 N-trimethyltransferase EZH2: E(z) (105184373); [histone H3]-lysine36 N-dimethyltransferase SETMAR: 105181183, 105184318, 105184522, 105185350, 105188868, 105189167, 105192290, 105192511, 109504396, 112588036, 112588236, 112588300, 112588489, 112588591, 112588672, 112588766, 112588767, 112589352, 112589386, 112589414, 112589850, 112589894, 112590044, 112590080, 112590192, 112590249, 112590330, 112590430, 112590457, 112590524, 112590667, 112590748; calmodulin-lysine N-methyltransferase: 105186311.
